One subsystem of SRR9220580.asm1 (Gibbons-Lab/2021_microbiome_course_data), a genome-scale metabolic model of an organism or community that the file does not name: 3 reactions and 1 gene.
The model file names no subsystems; reactions are grouped by the subsystem or pathway that their identifiers have in BiGG, VMH, KEGG or MetaCyc, so a group may be only a fragment of its pathway.

1. 2 aminoethylphosphonate pyruvate transaminase
   2-Aminoethylphosphonate + Pyruvate <=> L-Alanine + Phosphonoacetaldehyde + H+  (cytosol)

2. Phosphonoaldehyde dehydrogenase   NADH
   Nicotinamide adenine dinucleotide - reduced + O2 + Phosphonoacetaldehyde <=> H2O + Nicotinamide adenine dinucleotide + Phosphonoacetate  (cytosol)

3. Phosphonoacetate hydrolase
   H2O + Phosphonoacetate => Acetate + Phosphate  (cytosol)
   Genes: k141_372_197

Subsystem: Phosphonate and phosphinate metabolism